Biosynthesis of secondary metabolites - Delftia acidovorans (part 3 of 3)
KEGG pathway dac01110
Organism: Delftia acidovorans (Prokaryotes > Bacteria > Betaproteobacteria > Delftia)
Derived from the reference map by orthology, which does not show that the pathway is active here.

Further reactions
  1,2-Diacyl-sn-glycerol <=> Phosphatidate. ATP + 1,2-Diacyl-sn-glycerol <=> ADP + Phosphatidate (R02240, EC 2.7.1.107). Catalysed by diacylglycerol kinase (ATP): Daci_1723, Daci_2704, Daci_4872.
  Phosphatidylcholine <=> (9Z,12Z,15Z)-Octadecatrienoic acid. Phosphatidylcholine + H2O <=> 1-Acyl-sn-glycero-3-phosphocholine + (9Z,12Z,15Z)-Octadecatrienoic acid (R07859, EC 3.1.1.4). Catalysed by phospholipase A1/A2: Daci_0552.
  Phosphatidylcholine <=> (9Z,12Z,15Z)-Octadecatrienoic acid. Phosphatidylcholine + H2O <=> 2-Acyl-sn-glycero-3-phosphocholine + (9Z,12Z,15Z)-Octadecatrienoic acid (R07860, EC 3.1.1.32). Catalysed by phospholipase A1/A2: Daci_0552.
  ADP <=> ATP. ATP + NDP <=> ADP + Nucleoside triphosphate (R00331, EC 2.7.4.6). Catalysed by nucleoside-diphosphate kinase: Daci_5023.
  L-Glutamate 5-semialdehyde <=> L-Glutamyl 5-phosphate. L-Glutamate 5-semialdehyde + Orthophosphate + NADP+ <=> L-Glutamyl 5-phosphate + NADPH + H+ (R03313, EC 1.2.1.41). Catalysed by glutamate-5-semialdehyde dehydrogenase: Daci_6000.
  N-Acetyl-L-glutamate 5-semialdehyde <=> N-Acetyl-L-glutamate 5-phosphate. N-Acetyl-L-glutamate 5-semialdehyde + Orthophosphate + NADP+ <=> N-Acetyl-L-glutamate 5-phosphate + NADPH + H+ (R03443, EC 1.2.1.38). Catalysed by N-acetyl-gamma-glutamyl-phosphate reductase: Daci_0870, Daci_4308.
  S-Adenosylmethioninamine + Putrescine <=> Spermidine. S-Adenosylmethioninamine + Putrescine <=> 5'-Methylthioadenosine + Spermidine (R01920, EC 2.5.1.16). Catalysed by spermidine synthase: Daci_0744, Daci_4785, Daci_5396.
  L-Ornithine <=> L-Proline. L-Ornithine <=> L-Proline + Ammonia (R00671, EC 4.3.1.12). Catalysed by ornithine cyclodeaminase: Daci_0682.
  sn-Glycerol 3-phosphate <=> Glycerone phosphate. sn-Glycerol 3-phosphate + NAD+ <=> Glycerone phosphate + NADH + H+ (R00842, EC 1.1.1.94). Catalysed by glycerol-3-phosphate dehydrogenase (NAD(P)+): Daci_1817.
  sn-Glycerol 3-phosphate <=> Glycerone phosphate. sn-Glycerol 3-phosphate + NADP+ <=> Glycerone phosphate + NADPH + H+ (R00844, EC 1.1.1.94). Catalysed by glycerol-3-phosphate dehydrogenase (NAD(P)+): Daci_1817.
  sn-Glycerol 3-phosphate <=> Glycerone phosphate. sn-Glycerol 3-phosphate + FAD <=> Glycerone phosphate + FADH2 (R00848, EC 1.1.5.3). Catalysed by glycerol-3-phosphate dehydrogenase: Daci_1031, Daci_1120.
  sn-Glycerol 3-phosphate <=> 1-Acyl-sn-glycerol 3-phosphate. Acyl phosphate + sn-Glycerol 3-phosphate <=> 1-Acyl-sn-glycerol 3-phosphate + Orthophosphate (R12241, EC 2.3.1.275). Catalysed by acyl phosphate:glycerol-3-phosphate acyltransferase: Daci_4789.
  D-Ribulose 5-phosphate <=> D-Xylulose 5-phosphate (R01529, EC 5.1.3.1). Catalysed by ribulose-phosphate 3-epimerase: Daci_0722.
  2-Polyprenyl-6-methoxy-1,4-benzoquinone <=> 2-Polyprenyl-3-methyl-6-methoxy-1,4-benzoquinone. 2-Polyprenyl-6-methoxy-1,4-benzoquinone + S-Adenosyl-L-methionine <=> 2-Polyprenyl-3-methyl-6-methoxy-1,4-benzoquinone + S-Adenosyl-L-homocysteine (R08774). Catalysed by demethylmenaquinone methyltransferase / 2-methoxy-6-polyprenyl-1,4-benzoquinol methylase: Daci_5461.
  2-Polyprenyl-3-methyl-6-methoxy-1,4-benzoquinone <=> 2-Polyprenyl-3-methyl-5-hydroxy-6-methoxy-1,4-benzoquinone. 2-Polyprenyl-3-methyl-6-methoxy-1,4-benzoquinone + Reduced acceptor + Oxygen <=> 2-Polyprenyl-3-methyl-5-hydroxy-6-methoxy-1,4-benzoquinone + Acceptor + H2O (R08775, EC 1.14.13.-). Catalysed by 3-demethoxyubiquinol 3-hydroxylase: Daci_5683.
  D-Fructose 6-phosphate <=> D-Fructose 1,6-bisphosphate. ATP + D-Fructose 6-phosphate <=> ADP + D-Fructose 1,6-bisphosphate (R00756, EC 2.7.1.11). Catalysed by ATP-dependent phosphofructokinase / diphosphate-dependent phosphofructokinase: Daci_5255.
  D-Fructose 1,6-bisphosphate <=> Glycerone phosphate + D-Glyceraldehyde 3-phosphate (R01068, EC 4.1.2.13). Catalysed by fructose-bisphosphate aldolase, class II: Daci_0935.
  D-Glyceraldehyde 3-phosphate <=> Glycerone phosphate (R01015, EC 5.3.1.1). Catalysed by triosephosphate isomerase (TIM): Daci_5182.
  D-Glyceraldehyde 3-phosphate <=> 3-Phospho-D-glyceroyl phosphate. D-Glyceraldehyde 3-phosphate + Orthophosphate + NAD+ <=> 3-Phospho-D-glyceroyl phosphate + NADH + H+ (R01061, EC 1.2.1.12). Catalysed by glyceraldehyde 3-phosphate dehydrogenase (phosphorylating): Daci_0939.
  D-Glyceraldehyde 3-phosphate + D-Fructose 6-phosphate <=> D-Erythrose 4-phosphate + D-Xylulose 5-phosphate. D-Fructose 6-phosphate + D-Glyceraldehyde 3-phosphate <=> D-Erythrose 4-phosphate + D-Xylulose 5-phosphate (R01067, EC 2.2.1.1). Catalysed by transketolase: Daci_0727, Daci_0728, Daci_0938.
  D-Glyceraldehyde 3-phosphate + Sedoheptulose 7-phosphate <=> D-Xylulose 5-phosphate + D-Ribose 5-phosphate. Sedoheptulose 7-phosphate + D-Glyceraldehyde 3-phosphate <=> D-Ribose 5-phosphate + D-Xylulose 5-phosphate (R01641, EC 2.2.1.1). Catalysed by transketolase: Daci_0727, Daci_0728, Daci_0938.
  D-Ribose 5-phosphate <=> 5-Phospho-alpha-D-ribose 1-diphosphate. ATP + D-Ribose 5-phosphate <=> AMP + 5-Phospho-alpha-D-ribose 1-diphosphate (R01049, EC 2.7.6.1). Catalysed by ribose-phosphate pyrophosphokinase: Daci_5433.
  D-Ribose 5-phosphate <=> D-Ribulose 5-phosphate (R01056, EC 5.3.1.6). Catalysed by ribose 5-phosphate isomerase A: Daci_3987; ribose 5-phosphate isomerase B: Daci_4584.
  D-Glyceraldehyde 3-phosphate + Sedoheptulose 7-phosphate <=> D-Erythrose 4-phosphate + D-Fructose 6-phosphate. Sedoheptulose 7-phosphate + D-Glyceraldehyde 3-phosphate <=> D-Erythrose 4-phosphate + D-Fructose 6-phosphate (R08575, EC 2.2.1.2). Catalysed by transaldolase: Daci_5675.
  D-Fructose 6-phosphate <=> D-Fructose 1,6-bisphosphate. D-Fructose 1,6-bisphosphate + H2O <=> D-Fructose 6-phosphate + Orthophosphate (R00762, EC 3.1.3.11). Catalysed by fructose-1,6-bisphosphatase I: Daci_3263.
  D-Fructose 6-phosphate <=> D-Fructose 1,6-bisphosphate. Diphosphate + D-Fructose 6-phosphate <=> Orthophosphate + D-Fructose 1,6-bisphosphate (R00764, EC 2.7.1.90). Catalysed by ATP-dependent phosphofructokinase / diphosphate-dependent phosphofructokinase: Daci_5255.
  L-2-Aminoadipate <=> 2-Oxoadipate. L-2-Aminoadipate + 2-Oxoglutarate <=> 2-Oxoadipate + L-Glutamate (R01939, EC 2.6.1.39). Catalysed by 2-aminoadipate transaminase: Daci_0593, Daci_2829, Daci_5662.
  2-Oxoadipate <=> Glutaryl-CoA. 2-Oxoadipate + CoA + NAD+ <=> Glutaryl-CoA + CO2 + NADH + H+ (R01933, EC 1.2.1.-). Catalysed by dihydrolipoyl dehydrogenase: Daci_3495, Daci_3978, Daci_4018; 2-oxoglutarate dehydrogenase E2 component (dihydrolipoamide succinyltransferase): Daci_3494.
  Glutaryl-CoA <=> Crotonoyl-CoA. Glutaryl-CoA + Electron-transferring flavoprotein <=> Crotonoyl-CoA + Reduced electron-transferring flavoprotein + CO2 (R02488, EC 1.3.8.6). Catalysed by glutaryl-CoA dehydrogenase: Daci_2207.
  Indole <=> L-Tryptophan. L-Serine + Indole <=> L-Tryptophan + H2O (R00674, EC 4.2.1.20). Catalysed by tryptophan synthase alpha chain: Daci_5244; tryptophan synthase beta chain: Daci_3688, Daci_5243.
  meso-2,6-Diaminoheptanedioate <=> L-2-Amino-6-oxoheptanedioate. meso-2,6-Diaminoheptanedioate + NADP+ + H2O <=> L-2-Amino-6-oxoheptanedioate + Ammonia + NADPH + H+ (R02755, EC 1.4.1.16). Catalysed by diaminopimelate dehydrogenase: Daci_2479.
  L-Arginine <=> Urea + L-Ornithine. L-Arginine + H2O <=> L-Ornithine + Urea (R00551, EC 3.5.3.1). Catalysed by arginase: Daci_0681.
  Urea <=> Urea-1-carboxylate. ATP + Urea + HCO3- <=> ADP + Orthophosphate + Urea-1-carboxylate (R00774, EC 6.3.4.6). Catalysed by urea/guanidine carboxylase: Daci_0008.
  L-Arginine <=> Agmatine. L-Arginine <=> Agmatine + CO2 (R00566, EC 4.1.1.19). Catalysed by arginine decarboxylase: Daci_2964.
  Propanoyl-CoA <=> (S)-Methylmalonyl-CoA. ATP + Propanoyl-CoA + HCO3- <=> ADP + Orthophosphate + (S)-Methylmalonyl-CoA (R01859, EC 6.4.1.3). Catalysed by propionyl-CoA carboxylase alpha subunit: Daci_3756; propionyl-CoA carboxylase beta subunit: Daci_3755; acetyl-CoA/propionyl-CoA/long-chain acyl-CoA carboxylase, biotin carboxylase, biotin carboxyl carrier protein: Daci_5726.
  Prephenate <=> 3-(4-Hydroxyphenyl)pyruvate. Prephenate + NAD+ <=> 3-(4-Hydroxyphenyl)pyruvate + CO2 + NADH + H+ (R01728, EC 1.3.1.12). Catalysed by prephenate dehydrogenase: Daci_4722.
  Isocitrate <=> Oxalosuccinate. Isocitrate + NADP+ <=> Oxalosuccinate + NADPH + H+ (R01899, EC 1.1.1.42). Catalysed by isocitrate dehydrogenase: Daci_3645, Daci_3661.
  Oxalosuccinate <=> 2-Oxoglutarate. Oxalosuccinate <=> 2-Oxoglutarate + CO2 (R00268, EC 1.1.1.42). Catalysed by isocitrate dehydrogenase: Daci_3645, Daci_3661.
  (S)-Malate <=> Fumarate. (S)-Malate <=> Fumarate + H2O (R01082, EC 4.2.1.2). Catalysed by fumarate hydratase, class I: Daci_2654; fumarate hydratase, class II: Daci_1437, Daci_2655.
  alpha-D-Glucose 6-phosphate <=> beta-D-Glucose 6-phosphate (R02739, EC 5.1.3.15, 5.3.1.9). Catalysed by glucose-6-phosphate 1-epimerase: Daci_5516; glucose-6-phosphate isomerase: Daci_5598, Daci_5674.
  beta-D-Glucose 6-phosphate <=> D-Glucono-1,5-lactone 6-phosphate. beta-D-Glucose 6-phosphate + NADP+ <=> D-Glucono-1,5-lactone 6-phosphate + NADPH + H+ (R02736, EC 1.1.1.363, 1.1.1.49). Catalysed by glucose-6-phosphate 1-dehydrogenase: Daci_5599.
  D-Glucono-1,5-lactone 6-phosphate <=> 6-Phospho-D-gluconate. D-Glucono-1,5-lactone 6-phosphate + H2O <=> 6-Phospho-D-gluconate (R02035, EC 3.1.1.31). Catalysed by 6-phosphogluconolactonase: Daci_4552.
  beta-D-Glucose 6-phosphate <=> D-Glucono-1,5-lactone 6-phosphate. beta-D-Glucose 6-phosphate + NAD+ <=> D-Glucono-1,5-lactone 6-phosphate + NADH + H+ (R10907, EC 1.1.1.363). Catalysed by glucose-6-phosphate 1-dehydrogenase: Daci_5599.
  alpha-D-Glucose 6-phosphate <=> beta-D-Fructose 6-phosphate (R02740, EC 5.3.1.9). Catalysed by glucose-6-phosphate isomerase: Daci_5598, Daci_5674.
  alpha-D-Glucose 6-phosphate <=> D-Fructose 6-phosphate (R13199, EC 5.3.1.9). Catalysed by glucose-6-phosphate isomerase: Daci_5598, Daci_5674.
  D-Glucono-1,5-lactone <=> D-Gluconic acid. D-Glucono-1,5-lactone + H2O <=> D-Gluconic acid (R01519, EC 3.1.1.17). Catalysed by gluconolactonase: Daci_0257, Daci_2283, Daci_4272.
  D-Gluconic acid <=> 6-Phospho-D-gluconate. ATP + D-Gluconic acid <=> ADP + 6-Phospho-D-gluconate (R01737, EC 2.7.1.12). Catalysed by gluconokinase: Daci_3761.
  D-Glucose <=> D-Glucono-1,5-lactone. D-Glucose + Ubiquinone <=> D-Glucono-1,5-lactone + Ubiquinol (R06620, EC 1.1.5.2). Catalysed by quinoprotein glucose dehydrogenase: Daci_0342.
  D-Glucose 6-phosphate <=> D-Fructose 6-phosphate (R00771, EC 5.3.1.9). Catalysed by glucose-6-phosphate isomerase: Daci_5598, Daci_5674.
  1D-myo-Inositol 3-phosphate <=> myo-Inositol. 1D-myo-Inositol 3-phosphate + H2O <=> myo-Inositol + Orthophosphate (R01187, EC 3.1.3.25). Catalysed by myo-inositol-1(or 4)-monophosphatase: Daci_2309.
  myo-Inositol <=> 2,4,6/3,5-Pentahydroxycyclohexanone. myo-Inositol + NAD+ <=> 2,4,6/3,5-Pentahydroxycyclohexanone + NADH + H+ (R01183, EC 1.1.1.18). Catalysed by myo-inositol 2-dehydrogenase / D-chiro-inositol 1-dehydrogenase: Daci_2925.
  L-Homoserine <=> O-Succinyl-L-homoserine. Succinyl-CoA + L-Homoserine <=> CoA + O-Succinyl-L-homoserine (R01777, EC 2.3.1.46). Catalysed by homoserine O-acetyltransferase/O-succinyltransferase: Daci_6044.
  Succinate <=> Succinyl-CoA. ATP + Succinate + CoA <=> ADP + Orthophosphate + Succinyl-CoA (R00405, EC 6.2.1.5). Catalysed by succinyl-CoA synthetase alpha subunit: Daci_0868; succinyl-CoA synthetase beta subunit: Daci_0869.
  Succinate <=> Fumarate. Quinone + Succinate <=> Hydroquinone + Fumarate (R02164, EC 1.3.5.1). Catalysed by succinate dehydrogenase flavoprotein subunit: Daci_2425; succinate dehydrogenase iron-sulfur subunit: Daci_2424; succinate dehydrogenase cytochrome b subunit: Daci_2427; succinate dehydrogenase membrane anchor subunit: Daci_2426.
  Succinate <=> Succinyl-CoA. Succinyl-CoA + Acetate <=> Acetyl-CoA + Succinate (R10343, EC 2.8.3.18). Catalysed by succinyl-CoA:acetate CoA-transferase: Daci_0085.
  L-Threonine <=> Glycine. L-Threonine <=> Glycine + Acetaldehyde (R00751, EC 4.1.2.48). Catalysed by threonine aldolase: Daci_5734.
  L-Threonine <=> 2-Oxobutanoate. L-Threonine <=> 2-Oxobutanoate + Ammonia (R00996, EC 4.3.1.19). Catalysed by threonine dehydratase: Daci_0116, Daci_5685; L-serine/L-threonine ammonia-lyase: Daci_3585.
  Penicillin <=> 6-Aminopenicillanate. Penicillin + H2O <=> Carboxylate + 6-Aminopenicillanate (R02170, EC 3.5.1.11). Catalysed by penicillin G amidase: Daci_4805.
  Penicillin <=> Penicilloic acid. Penicillin + H2O <=> Penicilloic acid (R06363, EC 3.5.2.6). Catalysed by beta-lactamase class A: Daci_4574.
  Fe-coproporphyrin III <=> Coproporphyrin III. Fe-coproporphyrin III + 2 H+ <=> Coproporphyrin III + Fe2+ (R11329, EC 4.99.1.9). Catalysed by protoporphyrin/coproporphyrin ferrochelatase: Daci_2562.
  Aminofructose 6-phosphate <=> Iminoerythrose 4-phosphate. Aminofructose 6-phosphate + D-Ribose 5-phosphate <=> Iminoerythrose 4-phosphate + Sedoheptulose 7-phosphate (R06590, EC 2.2.1.1). Catalysed by transketolase: Daci_0727, Daci_0728, Daci_0938.
  AMP <=> ADP. ATP + AMP <=> 2 ADP (R00127, EC 2.7.4.3). Catalysed by adenylate kinase: Daci_3567.
  IMP <=> 1-(5'-Phosphoribosyl)-5-formamido-4-imidazolecarboxamide. IMP + H2O <=> 1-(5'-Phosphoribosyl)-5-formamido-4-imidazolecarboxamide (R01127, EC 3.5.4.10). Catalysed by phosphoribosylaminoimidazolecarboxamide formyltransferase / IMP cyclohydrolase: Daci_1564.
  IMP <=> Xanthosine 5'-phosphate. IMP + NAD+ + H2O <=> Xanthosine 5'-phosphate + NADH + H+ (R01130, EC 1.1.1.205). Catalysed by IMP dehydrogenase: Daci_3008.
  Xanthosine 5'-phosphate <=> Xanthosine. Xanthosine 5'-phosphate + H2O <=> Xanthosine + Orthophosphate (R02719, EC 3.1.3.5). Catalysed by 5'-nucleotidase: Daci_5704; 5'/3'-nucleotidase: Daci_5029; 5'-nucleotidase / UDP-sugar diphosphatase: Daci_5725.
  Xanthosine <=> Xanthine. Xanthosine + Orthophosphate <=> Xanthine + alpha-D-Ribose 1-phosphate (R02297, EC 2.4.2.1). Catalysed by purine/pyrimidine-nucleoside phosphorylase: Daci_4775.
  L-Asparagine <=> L-Aspartate. L-Asparagine + H2O <=> L-Aspartate + Ammonia (R00485, EC 3.5.1.1, 3.5.1.38). Catalysed by L-asparaginase: Daci_0890, Daci_3566; glutamin-(asparagin-)ase: Daci_0564; L-asparaginase / beta-aspartyl-peptidase: Daci_3603.
  Sulfate <=> Adenylyl sulfate. ATP + Sulfate <=> Diphosphate + Adenylyl sulfate (R00529, EC 2.7.7.4). Catalysed by sulfate adenylyltransferase subunit 1: Daci_4656; sulfate adenylyltransferase subunit 2: Daci_4655.
  N-Acetylornithine <=> L-Ornithine. N-Acetylornithine + H2O <=> Acetate + L-Ornithine (R00669, EC 3.5.1.16). Catalysed by acetylornithine deacetylase: Daci_0239.
  Ethanol <=> Acetaldehyde. Ethanol + NADP+ <=> Acetaldehyde + NADPH + H+ (R00746, EC 1.1.1.2). Catalysed by alcohol dehydrogenase (NADP+): Daci_5840.
  Ethanol <=> Acetaldehyde. Ethanol + NAD+ <=> Acetaldehyde + NADH + H+ (R00754, EC 1.1.1.1). Catalysed by alcohol dehydrogenase: Daci_0183; S-(hydroxymethyl)glutathione dehydrogenase / alcohol dehydrogenase: Daci_2414; alcohol dehydrogenase, propanol-preferring: Daci_2868.
  5-Phosphoribosylamine <=> 5-Phospho-alpha-D-ribose 1-diphosphate. 5-Phosphoribosylamine + Diphosphate + L-Glutamate <=> L-Glutamine + 5-Phospho-alpha-D-ribose 1-diphosphate + H2O (R01072, EC 2.4.2.14). Catalysed by amidophosphoribosyltransferase: Daci_4769.
  L-Leucine <=> 4-Methyl-2-oxopentanoate. L-Leucine + 2-Oxoglutarate <=> 4-Methyl-2-oxopentanoate + L-Glutamate (R01090, EC 2.6.1.42). Catalysed by branched-chain amino acid aminotransferase: Daci_0316.
  Butanoyl-CoA <=> Crotonoyl-CoA. Butanoyl-CoA + FAD <=> FADH2 + Crotonoyl-CoA (R01175, EC 1.3.8.1, 1.3.8.7). Catalysed by butyryl-CoA dehydrogenase: Daci_5985; acyl-CoA dehydrogenase: Daci_0089, Daci_0198, Daci_2935, Daci_3285, Daci_3675, Daci_4469.
  Apo-[acyl-carrier protein] <=> Acyl-carrier protein. CoA + Apo-[acyl-carrier protein] <=> Adenosine 3',5'-bisphosphate + Acyl-carrier protein (R01625, EC 2.7.8.7). Catalysed by holo-[acyl-carrier protein] synthase: Daci_5257.
  N-Acetylornithine <=> N-Acetyl-L-glutamate 5-semialdehyde. N-Acetylornithine + 2-Oxoglutarate <=> N-Acetyl-L-glutamate 5-semialdehyde + L-Glutamate (R02283, EC 2.6.1.11). Catalysed by acetylornithine/N-succinyldiaminopimelate aminotransferase: Daci_2179, Daci_3708.
  (R,R)-Butane-2,3-diol <=> (R)-Acetoin. (R,R)-Butane-2,3-diol + NAD+ <=> (R)-Acetoin + NADH + H+ (R02946, EC 1.1.1.4). Catalysed by (R,R)-butanediol dehydrogenase / meso-butanediol dehydrogenase / diacetyl reductase: Daci_2959.
  (S)-3-Hydroxybutanoyl-CoA <=> Crotonoyl-CoA. (S)-3-Hydroxybutanoyl-CoA <=> Crotonoyl-CoA + H2O (R03026, EC 4.2.1.17). Catalysed by enoyl-CoA hydratase: Daci_1529.
  (S)-2-Methylbutanoyl-CoA <=> 2-Methylbut-2-enoyl-CoA. (S)-2-Methylbutanoyl-CoA + Acceptor <=> 2-Methylbut-2-enoyl-CoA + Reduced acceptor (R03172, EC 1.3.8.1, 1.3.8.7). Catalysed by butyryl-CoA dehydrogenase: Daci_5985; acyl-CoA dehydrogenase: Daci_0089, Daci_0198, Daci_2935, Daci_3285, Daci_3675, Daci_4469.
  5-Phosphoribosylamine <=> 5'-Phosphoribosylglycinamide. ATP + 5-Phosphoribosylamine + Glycine <=> ADP + Orthophosphate + 5'-Phosphoribosylglycinamide (R04144, EC 6.3.4.13). Catalysed by phosphoribosylamine---glycine ligase: Daci_3522.
  5'-Phosphoribosylglycinamide <=> 5'-Phosphoribosyl-N-formylglycinamide. 10-Formyltetrahydrofolate + 5'-Phosphoribosylglycinamide <=> Tetrahydrofolate + 5'-Phosphoribosyl-N-formylglycinamide (R04325, EC 2.1.2.2). Catalysed by phosphoribosylglycinamide formyltransferase 1: Daci_5372.
  5'-Phosphoribosyl-N-formylglycinamide <=> 2-(Formamido)-N1-(5'-phosphoribosyl)acetamidine. ATP + 5'-Phosphoribosyl-N-formylglycinamide + L-Glutamine + H2O <=> ADP + Orthophosphate + 2-(Formamido)-N1-(5'-phosphoribosyl)acetamidine + L-Glutamate (R04463, EC 6.3.5.3). Catalysed by phosphoribosylformylglycinamidine synthase: Daci_4851.
  2-(Formamido)-N1-(5'-phosphoribosyl)acetamidine <=> Aminoimidazole ribotide. ATP + 2-(Formamido)-N1-(5'-phosphoribosyl)acetamidine <=> ADP + Orthophosphate + Aminoimidazole ribotide (R04208, EC 6.3.3.1). Catalysed by phosphoribosylformylglycinamidine cyclo-ligase: Daci_2185.
  Aminoimidazole ribotide <=> 5-Carboxyamino-1-(5-phospho-D-ribosyl)imidazole. ATP + Aminoimidazole ribotide + HCO3- <=> ADP + Orthophosphate + 5-Carboxyamino-1-(5-phospho-D-ribosyl)imidazole (R07404, EC 6.3.4.18). Catalysed by 5-(carboxyamino)imidazole ribonucleotide synthase: Daci_0989.
  5-Carboxyamino-1-(5-phospho-D-ribosyl)imidazole <=> 1-(5-Phospho-D-ribosyl)-5-amino-4-imidazolecarboxylate (R07405, EC 5.4.99.18). Catalysed by 5-(carboxyamino)imidazole ribonucleotide mutase: Daci_0990.
  1-(5-Phospho-D-ribosyl)-5-amino-4-imidazolecarboxylate <=> 1-(5'-Phosphoribosyl)-5-amino-4-(N-succinocarboxamide)-imidazole. ATP + 1-(5-Phospho-D-ribosyl)-5-amino-4-imidazolecarboxylate + L-Aspartate <=> ADP + Orthophosphate + 1-(5'-Phosphoribosyl)-5-amino-4-(N-succinocarboxamide)-imidazole (R04591, EC 6.3.2.6). Catalysed by phosphoribosylaminoimidazole-succinocarboxamide synthase: Daci_0999.
  1-(5'-Phosphoribosyl)-5-amino-4-(N-succinocarboxamide)-imidazole <=> 1-(5'-Phosphoribosyl)-5-amino-4-imidazolecarboxamide. 1-(5'-Phosphoribosyl)-5-amino-4-(N-succinocarboxamide)-imidazole <=> Fumarate + 1-(5'-Phosphoribosyl)-5-amino-4-imidazolecarboxamide (R04559, EC 4.3.2.2). Catalysed by adenylosuccinate lyase: Daci_0852.
  1-(5'-Phosphoribosyl)-5-amino-4-imidazolecarboxamide <=> 1-(5'-Phosphoribosyl)-5-formamido-4-imidazolecarboxamide. 10-Formyltetrahydrofolate + 1-(5'-Phosphoribosyl)-5-amino-4-imidazolecarboxamide <=> Tetrahydrofolate + 1-(5'-Phosphoribosyl)-5-formamido-4-imidazolecarboxamide (R04560, EC 2.1.2.3). Catalysed by phosphoribosylaminoimidazolecarboxamide formyltransferase / IMP cyclohydrolase: Daci_1564.
  5'-Phosphoribosylglycinamide <=> 5'-Phosphoribosyl-N-formylglycinamide. Formate + ATP + 5'-Phosphoribosylglycinamide <=> ADP + Orthophosphate + 5'-Phosphoribosyl-N-formylglycinamide (R06974, EC 6.3.1.21). Catalysed by phosphoribosylglycinamide formyltransferase 2: Daci_5252.
  (2S,3S)-3-Hydroxy-2-methylbutanoyl-CoA <=> 2-Methylbut-2-enoyl-CoA. (2S,3S)-3-Hydroxy-2-methylbutanoyl-CoA <=> 2-Methylbut-2-enoyl-CoA + H2O (R04204, EC 4.2.1.17). Catalysed by enoyl-CoA hydratase: Daci_1529.
  2-Octaprenyl-6-methoxy-1,4-benzoquinone <=> 2-Octaprenyl-3-methyl-6-methoxy-1,4-benzoquinone. 2-Octaprenyl-6-methoxy-1,4-benzoquinone + S-Adenosyl-L-methionine <=> 2-Octaprenyl-3-methyl-6-methoxy-1,4-benzoquinone + S-Adenosyl-L-homocysteine (R04990). Catalysed by demethylmenaquinone methyltransferase / 2-methoxy-6-polyprenyl-1,4-benzoquinol methylase: Daci_5461.
  2-Octaprenyl-3-methyl-5-hydroxy-6-methoxy-1,4-benzoquinone <=> Ubiquinone-8. 2-Octaprenyl-3-methyl-5-hydroxy-6-methoxy-1,4-benzoquinone + S-Adenosyl-L-methionine <=> Ubiquinone-8 + S-Adenosyl-L-homocysteine (R05614, EC 2.1.1.64). Catalysed by 2-polyprenyl-6-hydroxyphenyl methylase / 3-demethylubiquinone-9 3-methyltransferase: Daci_4717.
  Lathosterol <=> 7-Dehydrocholesterol. Lathosterol + 2 Ferrocytochrome b5 + Oxygen + 2 H+ <=> 7-Dehydrocholesterol + 2 Ferricytochrome b5 + 2 H2O (R07215, EC 1.14.19.20). Catalysed by Delta7-sterol 5-desaturase: Daci_1692.
  meso-2,3-Butanediol <=> (S)-Acetoin. meso-2,3-Butanediol + NAD+ <=> (S)-Acetoin + NADH + H+ (R10504, EC 1.1.1.-). Catalysed by (R,R)-butanediol dehydrogenase / meso-butanediol dehydrogenase / diacetyl reductase: Daci_2959.
  Very-long-chain acyl-CoA <=> Very-long-chain alpha-carboxyacyl-CoA. ATP + Very-long-chain acyl-CoA + HCO3- <=> ADP + Orthophosphate + Very-long-chain alpha-carboxyacyl-CoA (R13256, EC 6.4.1.-). Catalysed by acetyl-CoA/propionyl-CoA/long-chain acyl-CoA carboxylase, biotin carboxylase, biotin carboxyl carrier protein: Daci_5726.
  UDP-glucose <=> D-Glucose 1-phosphate. UTP + D-Glucose 1-phosphate <=> Diphosphate + UDP-glucose (R00289, EC 2.7.7.9). Catalysed by UTP--glucose-1-phosphate uridylyltransferase: Daci_2215.
  D-Fructose <=> D-Fructose 6-phosphate. ATP + D-Fructose <=> ADP + D-Fructose 6-phosphate (R00760, EC 2.7.1.4). Catalysed by fructokinase: Daci_5591.
  UDP-glucose <=> alpha,alpha'-Trehalose 6-phosphate. UDP-glucose + alpha-D-Glucose 6-phosphate <=> UDP + alpha,alpha'-Trehalose 6-phosphate (R02737, EC 2.4.1.15). Catalysed by trehalose 6-phosphate synthase: Daci_5870.
  alpha,alpha'-Trehalose 6-phosphate <=> alpha,alpha-Trehalose. alpha,alpha'-Trehalose 6-phosphate + H2O <=> alpha,alpha-Trehalose + Orthophosphate (R02778, EC 3.1.3.12). Catalysed by trehalose 6-phosphate phosphatase: Daci_5869.
  Prephytoene diphosphate <=> all-trans-Phytoene + Diphosphate (R07270, EC 2.5.1.32). Catalysed by 15-cis-phytoene synthase: Daci_2572.
  Episterol + 2 Ferrocytochrome b5 + Oxygen + 2 H+ <=> 5,7,24(28)-Ergostatrienol + 2 Ferricytochrome b5 + 2 H2O (R07505). Catalysed by Delta7-sterol 5-desaturase: Daci_1692.
  Enzyme N6-(dihydrolipoyl)lysine + NAD+ <=> Enzyme N6-(lipoyl)lysine + NADH + H+ (R07618, EC 1.8.1.4). Catalysed by dihydrolipoyl dehydrogenase: Daci_3495, Daci_3978, Daci_4018.

Other genes on the map
  Daci_5273: fatty acid/phospholipid synthesis protein PlsX [K03621; EC 2.3.1.274]
  Daci_4749: L-lysine 6-monooxygenase (NADPH) [K10531; EC 1.14.13.195, 1.14.13.196]

Modules complete in this genome
  Valine/isoleucine biosynthesis, pyruvate => valine / 2-oxobutanoate => isoleucine (M00019)
  Cysteine biosynthesis, serine => cysteine (M00021)
  Shikimate pathway, phosphoenolpyruvate + erythrose-4P => chorismate (M00022)
  Tryptophan biosynthesis, chorismate => tryptophan (M00023)
  Phenylalanine biosynthesis, chorismate => phenylpyruvate => phenylalanine (M00024)
  Riboflavin biosynthesis, plants and bacteria, GTP => riboflavin/FMN/FAD (M00125)
  Histidine biosynthesis, PRPP => histidine (M00026)
  Glyoxylate cycle (M00012)
  Pantothenate biosynthesis, valine/L-aspartate => pantothenate (M00119)
  Threonine biosynthesis, aspartate => homoserine => threonine (M00018)
  Heme biosynthesis, plants and bacteria, glutamate => heme (M00121)
  Leucine biosynthesis, 2-oxoisovalerate => 2-oxoisocaproate (M00432)
  dTDP-L-Rha biosynthesis, Glc-1P => dTDP-L-Rha (M00793)
